# Cysteine and methionine metabolism - Mesorhizobium sp. 131-2-1
KEGG pathway mesx00270
Organism: Mesorhizobium sp. 131-2-1
Genes are placed on KEGG's reference pathway by orthology. The organism may not use every step.
Only part of this genome's gene assignments is listed here.
Class: Metabolism > Amino acid metabolism

Cysteine biosynthesis, homocysteine + serine => cysteine (module M00338, complete in this genome):
Step 1: L-Serine + L-Homocysteine => L-Cystathionine. L-Serine + L-Homocysteine <=> L-Cystathionine + H2O (R01290, EC 4.2.1.22). Catalysed by cystathionine beta-synthase: MesoLj131a_07910.
Step 2: L-Cystathionine <=> L-Cysteine. L-Cystathionine + H2O <=> L-Cysteine + Ammonia + 2-Oxobutanoate (R01001, EC 4.4.1.1). Catalysed by cystathionine gamma-lyase: MesoLj131a_07900, MesoLj131a_26280.

Further reactions:
* 5-Methylthio-D-ribose => S-Methyl-5-thio-D-ribose 1-phosphate. ATP + 5-Methylthio-D-ribose <=> ADP + S-Methyl-5-thio-D-ribose 1-phosphate (R04143, EC 2.7.1.100). Catalysed by 5-methylthioribose kinase: mtnK (MesoLj131a_52520).
* S-Methyl-5-thio-D-ribose 1-phosphate <=> S-Methyl-5-thio-D-ribulose 1-phosphate (R04420, EC 5.3.1.23). Catalysed by methylthioribose-1-phosphate isomerase: mtnA (MesoLj131a_52530).
* L-Aspartate => 4-Phospho-L-aspartate. ATP + L-Aspartate <=> ADP + 4-Phospho-L-aspartate (R00480, EC 2.7.2.4). Catalysed by aspartate kinase: MesoLj131a_15760.
* 4-Phospho-L-aspartate => L-Aspartate 4-semialdehyde. L-Aspartate 4-semialdehyde + Orthophosphate + NADP+ <=> 4-Phospho-L-aspartate + NADPH + H+ (R02291, EC 1.2.1.11). Catalysed by aspartate-semialdehyde dehydrogenase: asd (MesoLj131a_08890).
* L-Homocysteine => L-Methionine. 5-Methyltetrahydropteroyltri-L-glutamate + L-Homocysteine <=> Tetrahydropteroyltri-L-glutamate + L-Methionine (R04405, EC 2.1.1.14). Catalysed by 5-methyltetrahydropteroyltriglutamate--homocysteine methyltransferase: metE (MesoLj131a_61550).
* S-Adenosyl-L-homocysteine => L-Homocysteine. S-Adenosyl-L-homocysteine + H2O <=> Adenosine + L-Homocysteine (R00192, EC 3.13.2.1). Catalysed by adenosylhomocysteinase: ahcY (MesoLj131a_05800).
* L-Cysteine <=> Pyruvate. L-Cysteine + H2O <=> Hydrogen sulfide + Pyruvate + Ammonia (R00782, EC 4.4.1.1). Catalysed by cystathionine gamma-lyase: MesoLj131a_07900, MesoLj131a_26280.
* L-Cystine => Thiocysteine. L-Cystine + H2O <=> Pyruvate + Ammonia + Thiocysteine (R02408, EC 4.4.1.1). Catalysed by cystathionine gamma-lyase: MesoLj131a_07900, MesoLj131a_26280.
* 1-Aminocyclopropane-1-carboxylate => 2-Oxobutanoate. 1-Aminocyclopropane-1-carboxylate + H2O <=> 2-Oxobutanoate + Ammonia (R00997, EC 3.5.99.7). Catalysed by 1-aminocyclopropane-1-carboxylate deaminase: MesoLj131a_63100.

Modules complete in this genome:
* Cysteine biosynthesis, homocysteine + serine => cysteine (M00338)
